Path2Models BMID000000140888: Starch and sucrose metabolism
Organism: Cyanothece sp. (strain PCC 7425 / ATCC 29141)
23 reactions and 34 genes.
The model assigns no subsystems; reactions are grouped by the KEGG pathway of their KEGG reaction, so a group may be only a fragment of its pathway. Arrows are two-way because the pipeline did not curate directions.

1. cellobiose glucohydrolase (MNXR14507_i), EC 3.2.1.21
   H2O + cellobiose ⇌ 2 beta-D-glucose  (intracellular)
   Genes: Cyan7425_0839 or Cyan7425_3061
   KEGG R00026

2. 1,4-beta-D-Glucan glucohydrolase (MNXR35780_i), EC 3.2.1.21
   H2O + Cellulose ⇌ beta-D-glucose + Cellulose  (intracellular)
   Genes: Cyan7425_0839 or Cyan7425_3061
   KEGG R02887, R06077

3. UDP-glucose:glycogen 4-alpha-D-glucosyltransferase (MNXR59419_i), EC 2.4.1.12
   UDP + Cellulose ⇌ UDP-D-glucose(2-) + Cellulose  (intracellular)
   Genes: Cyan7425_3398
   KEGG R02889, R06023

4. UDP-glucose:NAD+ 6-oxidoreductase (MNXR24865_i), EC 1.1.1.22
   H2O + UDP-D-glucose(2-) + 2 NAD(+) ⇌ 3 H(+) + 2 NADH(2-) + UDP-alpha-D-glucuronate(3-)  (intracellular)
   Genes: Cyan7425_3290 or MetaCyc_GJDE_3120_MONOMER
   KEGG R00286

5. UDP-glucuronate 4-epimerase (MNXR5459_i), EC 5.1.3.6
   UDP-alpha-D-galacturonate ⇌ UDP-alpha-D-glucuronate(3-)  (intracellular)
   Genes: Cyan7425_3805
   KEGG R01385

6. UDP-glucose:D-fructose 2-alpha-D-glucosyltransferase (MNXR57864_i), EC 2.4.1.13
   H(+) + sucrose + UDP ⇌ beta-D-fructofuranose + UDP-D-glucose(2-)  (intracellular)
   Genes: Cyan7425_1752 or Cyan7425_3916
   KEGG R00806, R06036

7. ATP:D-fructose 6-phosphotransferase (MNXR35952_i), EC 2.7.1.1, 2.7.1.4
   H(+) + ADP + beta-D-fructofuranose 6-phosphate(2-) ⇌ beta-D-fructofuranose + ATP  (intracellular)
   Genes: Cyan7425_1030
   KEGG R00760, R00867

8. UDP-glucose:D-fructose-6-phosphate 2-alpha-D-glucosyltransferase (MNXR56359_i), EC 2.4.1.14
   H(+) + sucrose 6(F)-phosphate(2-) + UDP ⇌ UDP-D-glucose(2-) + beta-D-fructofuranose 6-phosphate(2-)  (intracellular)
   KEGG R00766, R06073

9. alpha-D-Glucose 6-phosphate ketol-isomerase (MNXR35757_i), EC 5.3.1.9
   beta-D-fructofuranose 6-phosphate(2-) ⇌ alpha-D-glucose 6-phosphate(2-)  (intracellular)
   Genes: Cyan7425_0747 or MetaCyc_GJDE_559_MONOMER
   KEGG R02740

10. alpha-D-Glucose 1-phosphate 1,6-phosphomutase (MNXR34277_i), EC 5.4.2.10, 5.4.2.2, 5.4.2.5, 5.4.2.6, 5.4.2.8
   alpha-D-glucose 6-phosphate(2-) ⇌ alpha-D-glucose 1-phosphate(2-)  (intracellular)
   Genes: Cyan7425_0424 or MetaCyc_GJDE_229_MONOMER or MetaCyc_GJDE_2045_MONOMER
   KEGG R00959

11. CTP:alpha-D-glucose-1-phosphate cytidylyltransferase (MNXR33817_i), EC 2.7.7.33
   H(+) + diphosphate(3-) + CDP-D-glucose(2-) ⇌ H(+) + CTP(3-) + alpha-D-glucose 1-phosphate(2-)  (intracellular)
   Genes: Cyan7425_2156 or Cyan7425_5185 or MetaCyc_GJDE_1978_MONOMER or MetaCyc_GJDE_5031_MONOMER
   KEGG R00956

12. ATP:alpha-D-glucose-1-phosphate adenylyltransferase (MNXR33815_i), EC 2.7.7.27
   H(+) + ATP + alpha-D-glucose 1-phosphate(2-) ⇌ diphosphate(3-) + ADP-D-glucose  (intracellular)
   Genes: Cyan7425_4763 or MetaCyc_GJDE_4610_MONOMER
   KEGG R00948

13. ADP-glucose:1,4-alpha-D-glucan 4-alpha-D-glucosyltransferase (MNXR59368_i), EC 2.4.1.21
   linear maltodextrin + ADP ⇌ ADP-D-glucose + linear maltodextrin  (intracellular)
   Genes: Cyan7425_1960 or Cyan7425_5037
   KEGG R02421, R06049

14. 1,4-alpha-D-Glucan:1,4-alpha-D-glucan 6-alpha-D-(1,4-alpha-D-glucano)-transferase (MNXR59322_i), EC 2.4.1.18
   linear maltodextrin ⇌ starch  (intracellular)
   Genes: Cyan7425_0536 or Cyan7425_4120
   KEGG R02110, R06186

15. 1,4-alpha-D-Glucan:orthophosphate alpha-D-glucosyltransferase (MNXR59323_i), EC 2.4.1.1
   linear maltodextrin + alpha-D-glucose 1-phosphate(2-) ⇌ starch + phosphate  (intracellular)
   Genes: Cyan7425_1244 or Cyan7425_1833 or Cyan7425_2051 or Cyan7425_3952
   KEGG R02111, R06185

16. 1,4-alpha-D-Glucan:1,4-alpha-D-glucan 4-alpha-D-glycosyltransferase (MNXR59801_i), EC 2.4.1.25
   maltose ⇌ D-glucopyranose + linear maltodextrin  (intracellular)
   Genes: Cyan7425_1055
   KEGG R05196, R06069

17. UTP:alpha-D-glucose-1-phosphate uridylyltransferase (MNXR37123_i), EC 2.7.7.9
   H(+) + diphosphate(3-) + UDP-D-glucose(2-) ⇌ H(+) + UTP (3-) + alpha-D-glucose 1-phosphate(2-)  (intracellular)
   Genes: MetaCyc_GJDE_4142_MONOMER
   KEGG R00289

18. ATP:alpha-D-glucose 6-phosphotransferase (MNXR14890_i), EC 2.7.1.1, 2.7.1.2
   H(+) + alpha-D-glucose 6-phosphate(2-) + ADP ⇌ ATP + alpha-D-glucose  (intracellular)
   Genes: Cyan7425_0624 or Cyan7425_2550
   KEGG R01786

19. D-Glucoside glucohydrolase (MNXR59493_i), EC 3.2.1.21
   H2O + D-glucoside ⇌ a primary alcohol + alpha-D-glucose  (intracellular)
   Genes: Cyan7425_0839 or Cyan7425_3061
   KEGG R03527

20. maltose glucohydrolase (MNXR14508_i), EC 3.2.1.20
   maltose + H2O ⇌ 2 alpha-D-glucose  (intracellular)
   Genes: Cyan7425_1055
   KEGG R00028, R06084

21. alpha-D-Glucose 6-phosphate phosphohydrolase (MNXR14892_i), EC 3.1.3.9
   H2O + alpha-D-glucose 6-phosphate(2-) ⇌ phosphate + alpha-D-glucose  (intracellular)
   Genes: Cyan7425_0624 or Cyan7425_2550
   KEGG R01788

22. beta-D-Glucose 1-phosphate 1,6-phosphomutase (MNXR6562_i), EC 5.4.2.6
   beta-D-glucose 1-phosphate(2-) ⇌ beta-D-glucose 6-phosphate(2-)  (intracellular)
   Genes: Cyan7425_3918 or MetaCyc_GJDE_3758_MONOMER
   KEGG R02728

23. sucrose-6F-phosphate phosphohydrolase (MNXR5914_i), EC 3.1.3.24
   sucrose + phosphate ⇌ sucrose 6(F)-phosphate(2-) + H2O  (intracellular)
   KEGG R00805, R06211